A KEGG organism pathway
Organism: Mannheimia varigena USDA-ARS-USMARC-1388 (Prokaryotes > Bacteria > other Gammaproteobacteria > Mannheimia)
Genes are placed on KEGG's reference pathway by orthology. The organism may not use every step.
Only part of this genome's gene assignments is listed here.

[Genes]
* X875_10880: Isocitrate dehydrogenase [K00031; EC 1.1.1.42]
* X875_2370: Catalase [K03781; EC 1.11.1.6]
* X875_5330: superoxide dismutase, Fe-Mn family [K04564; EC 1.15.1.1]
* X875_7620: superoxide dismutase, Cu-Zn family [K04565; EC 1.15.1.1]

Name of this pathway: Peroxisome - Mannheimia varigena USDA-ARS-USMARC-1388
KEGG pathway mve04146
Class: Cellular Processes > Transport and catabolism

Peroxisomes are essential organelles that play a key role in redox signalling and lipid homeostasis. They contribute to many crucial metabolic processes such as fatty acid oxidation, biosynthesis of ether lipids and free radical detoxification. The biogenesis of peroxisomes starts with the early peroxins PEX3, PEX16 and PEX19 and proceeds via several steps. The import of membrane proteins into peroxisomes needs PEX19 for recognition, targeting and insertion via docking at PEX3. Matrix proteins in the cytosol are recognized by peroxisomal targeting signals (PTS) and transported to the docking complex at the peroxisomal membrane. Peroxisomes' deficiencies lead to severe and often fatal inherited peroxisomal disorders (PD). PDs are usually classified in two groups. The first group is disorders of peroxisome biogenesis which include Zellweger syndrome, and the second group is single peroxisomal enzyme deficiencies.
